SRR9206341.asm1 (Gibbons-Lab/2021_microbiome_course_data): Glutamate metabolism
Organism: an organism or community that the file does not name
8 reactions and 10 genes.
The model file names no subsystems; reactions are grouped by the subsystem or pathway that their identifiers have in BiGG, VMH, KEGG or MetaCyc, so a group may be only a fragment of its pathway.

1. Glutaminase (GLUN), EC 1.4.1.13, 1.4.7.1, 3.5.1.2, 3.5.1.38, 4.3.3.6, 6.3.4.2, 6.3.5.2, 6.3.5.4, 6.3.5.5
   L-Glutamine + H2O => L-Glutamate + Ammonium  (cytosol)
   Genes: k141_26_29 or k141_39_179 or k141_39_180 or k141_50_44 or k141_67_47
   Rhea 15889, 15890; KEGG R00256; MetaNetX MNXR100030

2. Glutamate Decarboxylase (GLUDC), EC 4.1.1.15
   L-Glutamate + H+ => 4-Aminobutanoate + CO2  (cytosol)
   Genes: k141_67_9
   Rhea 17785, 17786; KEGG R00261; MetaNetX MNXR95942

3. Glutamate dehydrogenase  NAD (GLUDxi), EC 1.4.1.2, 1.4.1.3, 1.4.1.4
   L-Glutamate + H2O + Nicotinamide adenine dinucleotide <=> 2-Oxoglutarate + H+ + Nicotinamide adenine dinucleotide - reduced + Ammonium  (cytosol)
   Genes: k141_16_37
   Rhea 15133, 15134; KEGG R00243; MetaNetX MNXR100085

4. Glutamate dehydrogenase (NADP) (GLUDy), EC 1.4.1.13, 1.4.1.3, 1.4.1.4
   L-Glutamate + H2O + Nicotinamide adenine dinucleotide phosphate <=> 2-Oxoglutarate + H+ + Nicotinamide adenine dinucleotide phosphate - reduced + Ammonium  (cytosol)
   Genes: k141_16_37 or k141_39_11 or k141_50_44
   Rhea 11612, 11613; KEGG R00248; MetaNetX MNXR100086

5. Glutamate synthase  NADH2 (GLUSx), EC 1.4.1.14
   2-Oxoglutarate + L-Glutamine + H+ + Nicotinamide adenine dinucleotide - reduced => 2 L-Glutamate + Nicotinamide adenine dinucleotide  (cytosol)
   Genes: k141_39_66 or k141_50_44
   Rhea 13753, 13754; KEGG R00093; MetaNetX MNXR100289

6. Glutamate synthase (NADPH) (GLUSy), EC 1.4.1.13
   2-Oxoglutarate + L-Glutamine + H+ + Nicotinamide adenine dinucleotide phosphate - reduced => 2 L-Glutamate + Nicotinamide adenine dinucleotide phosphate  (cytosol)
   Genes: k141_39_66 or k141_50_44
   Rhea 15501, 15502; KEGG R00114; MetaNetX MNXR100291

7. Glutaminase (GLUNpp), EC 1.4.1.13, 1.4.7.1, 3.5.1.2, 3.5.1.38, 4.3.3.6, 6.3.4.2, 6.3.5.2, 6.3.5.4, 6.3.5.5
   L-Glutamine + H2O => L-Glutamate + Ammonium  (periplasm)
   Genes: k141_44_75
   Rhea 15889, 15890; KEGG R00256; MetaNetX MNXR100030

8. UDP N acetylglucosamine diphosphorylase (UDPACGLP), EC 2.7.7.23
   N-Acetyl-D-glucosamine 1-phosphate + H+ + UTP <=> Diphosphate + UDP-N-acetyl-D-galactosamine  (cytosol)
   MetaNetX MNXR105047